# Secondary bile acid biosynthesis - Campylobacter fetus subsp. testudinum pet-3
KEGG pathway cfp00121
Organism: Campylobacter fetus subsp. testudinum pet-3 (Prokaryotes > Bacteria > Campylobacterota > Campylobacter)
The steps and any description are KEGG's general ones. This genome's genes are matched to them by orthology.
Class: Metabolism > Lipid metabolism

[Genes]
  CR44_03930: 7-alpha-hydroxysteroid dehydrogenase [K00076; EC 1.1.1.159]
